Bordetella_SEED_model (cristalzucsd/Achromobacter_xylosoxidans): Drug metabolism - cytochrome P450
Organism: Achromobacter
4 reactions and 6 genes.
The model file names no subsystems; reactions are grouped by the subsystem or pathway that their identifiers have in BiGG, VMH, KEGG or MetaCyc, so a group may be only a fragment of its pathway.

1. 4 glutathionyl cyclophosphamide hydrolase (rxn11808_c0), EC 2.5.1.18
   GSH + Aldophosphamide <-> H2O + 4-Glutathionyl cyclophosphamide  (cytosol_0)
   Genes: fig|222.273.peg.4019

2. 4-hydroxy-5-phenyltetrahydro-1,3-oxazin-2-one:NAD+ oxidoreductase (rxn11838_c0), EC 1.1.1.1
   NAD + 4-Hydroxy-5-phenyltetrahydro-1,3-oxazin-2-one <-> NADH + H+ + 5-Phenyl-1,3-oxazinane-2,4-dione  (cytosol_0)
   Genes: fig|222.273.peg.6042 or fig|222.273.peg.4225 or fig|222.273.peg.3134 or fig|222.273.peg.4820 or fig|222.273.peg.2360

3. alcophosphamide:NAD+ oxidoreductase (rxn11809_c0), EC 1.1.1.1
   NADH + H+ + Aldophosphamide <-> NAD + Alcophosphamide  (cytosol_0)
   Genes: fig|222.273.peg.6042 or fig|222.273.peg.4225 or fig|222.273.peg.3134 or fig|222.273.peg.4820 or fig|222.273.peg.2360

4. 2-phenyl-1,3-propanediol monocarbamate:NAD+ oxidoreductase (rxn11834_c0), EC 1.1.1.1
   NAD + 2-Phenyl-1,3-propanediol monocarbamate <-> NADH + H+ + 3-Carbamoyl-2-phenylpropionaldehyde  (cytosol_0)
   Genes: fig|222.273.peg.2360 or fig|222.273.peg.4820 or fig|222.273.peg.6042 or fig|222.273.peg.4225 or fig|222.273.peg.3134

Genes: fig|222.273.peg.4019, fig|222.273.peg.6042, fig|222.273.peg.4225, fig|222.273.peg.3134, fig|222.273.peg.4820, fig|222.273.peg.2360